Pathway: Carbon fixation pathways in prokaryotes - Corynebacterium diphtheriae BH8
KEGG pathway cdb00720
Organism: Corynebacterium diphtheriae BH8 (Prokaryotes > Bacteria > Actinomycetota > Corynebacterium)
Derived from the reference map by orthology, which does not show that the pathway is active here.
Class: Metabolism > Energy metabolism

Carbon fixation is an important pathway for autotrophs living in various environments. Plants and cyanobacteria fix CO2 as organic compounds using solar energy mainly by the reductive pentose phosphate cycle (also called Calvin cycle, Calvin-Benson cycle, or Calvin-Benson-Bassham cycle). There are, at least, five additional carbon fixation pathways known to exist in autotrophic bacteria and archaea, which differ in reducing compounds, energy source, and oxygen sensitivity of enzymes. (i) The reductive citric acid cycle (Arnon-Buchanan cycle) is found in microaerophiles and anaerobes, such as green sulfur bacteria. In one complete turn of this cycle, four molecules of CO2 are fixed by the enzymes that are sensitive to oxygen, resulting in the production of one molecule of oxaloacetate, which is itself an intermediate of the cycle. (ii) The reductive acetyl-CoA pathway (Wood-Ljungdahl pathway) is found in strictly anaerobic bacteria and archaea (Proteobacteria, Planctomycetes, Spirochaetes, and Euryarchaeota), some of which are methane-forming. A bifunctional enzyme, carbon monoxide dehydrogenase/acetyl-CoA synthase, catalyzes the reactions from CO2 to CO and from CO2 to a methyl group, and then to generate acetyl-CoA. (iii) The 3-hydroxypropionate bicycle is found in some green non-sulphur bacteria of the family Chloroflexaceae. In one complete turn of this bicycle, three molecules of bicarbonate are converted into one molecule of pyruvate. In addition, this bicycle provides the secondary benefit of useful intermediates for biosynthesis: acetyl-CoA, glyoxylate, and succinyl-CoA. (iv) The hydroxypropionate-hydroxybutyrate cycle is found in aerobic Crenarchaeota, Acidianus, Metallosphaera, and Sulfolobales. Some of the intermediates and the carboxylation reactions are the same as in the 3-hydroxypropionate bicycle. One complete turn of this cycle generates two molecules of acetyl-CoA, one of which is reutilized in the the cycle and the other is removed for cell material biosynthesis. (v) The dicarboxylate-hydroxybutyrate cycle was named after its intermediates: succinate (a kind of dicarboxylate) and hydroxybutyrate. This cycle has been found only in Ignicoccus hospitals, a strictly anaerobic hyperthermophilic archaea. Recent genome study suggests that this cycle may exist in Desulfurococcales (to which Ignicoccus belongs) and Thermoproteales (a taxon close to the origin of archaea). The first half of the cycle, from acetyl-CoA to succinate-CoA, corresponds to the reductive citric acid cycle and the latter half of the cycle, from succinate-CoA to two molecules of acetyl-CoA, corresponds to the hydroxypropionate-hydroxybutyrate cycle.

Phosphate acetyltransferase-acetate kinase pathway, acetyl-CoA => acetate (module M00579, complete in this genome)
Step 1: Acetyl-CoA <=> Acetyl phosphate. Acetyl-CoA + Orthophosphate <=> CoA + Acetyl phosphate (R00230, EC 2.3.1.8). Catalysed by phosphate acetyltransferase: pta (CDBH8_2017).
Step 2: Acetyl phosphate <=> Acetate. ATP + Acetate <=> ADP + Acetyl phosphate (R00315, EC 2.7.2.1). Catalysed by acetate kinase: ackA (CDBH8_2016).

Reductive citrate cycle (Arnon-Buchanan cycle) (module M00173, partly present)
Step 1: Acetyl-CoA => Pyruvate. Reaction R01196 or R10866. No gene is listed for this step.
Step 2: Pyruvate => Phosphoenolpyruvate. Reaction R00199 or R00206. No gene is listed for this step.
Step 3: Phosphoenolpyruvate => Oxaloacetate. Orthophosphate + Oxaloacetate <=> H2O + Phosphoenolpyruvate + CO2 (R00345, EC 4.1.1.31). Catalysed by phosphoenolpyruvate carboxylase: ppc (CDBH8_1105).
* Alternative to steps 2-3: Pyruvate => Oxaloacetate. ATP + Pyruvate + HCO3- <=> ADP + Orthophosphate + Oxaloacetate (R00344, EC 6.4.1.1). Catalysed by pyruvate carboxylase: pyc (CDBH8_0604).
Step 4: Oxaloacetate => (S)-Malate. (S)-Malate + NAD+ <=> Oxaloacetate + NADH + H+ (R00342, EC 1.1.1.37). Catalysed by malate dehydrogenase: mdh (CDBH8_1759).
Step 5: (S)-Malate <=> Fumarate. (S)-Malate <=> Fumarate + H2O (R01082, EC 4.2.1.2). Catalysed by fumarate hydratase, class II: fum (CDBH8_0888).
Step 6: Fumarate <=> Succinate. Quinone + Succinate <=> Hydroquinone + Fumarate (R02164, EC 1.3.5.1). Catalysed by succinate dehydrogenase flavoprotein subunit: sdhA (CDBH8_0311); succinate dehydrogenase iron-sulfur subunit: sdhC (CDBH8_0312); succinate dehydrogenase cytochrome b subunit: sdhB (CDBH8_0310).
Step 7: Succinate => Succinyl-CoA. Reaction R00405. No gene is listed for this step.
Step 8: Succinyl-CoA => 2-Oxoglutarate. Reaction R01197. No gene is listed for this step.
Step 9: 2-Oxoglutarate => Isocitrate. Isocitrate + NADP+ <=> 2-Oxoglutarate + CO2 + NADPH + H+ (R00267, EC 1.1.1.42). Catalysed by isocitrate dehydrogenase: icd (CDBH8_0589).
Step 10: Isocitrate => cis-Aconitate. Isocitrate <=> cis-Aconitate + H2O (R01900, EC 4.2.1.3). Catalysed by aconitate hydratase: acn (CDBH8_1261).
Step 11: cis-Aconitate => Citrate. Citrate <=> cis-Aconitate + H2O (R01325, EC 4.2.1.3). Catalysed by aconitate hydratase: acn.
Step 12: Citrate => (3S)-Citryl-CoA. Reaction R01322. No gene is listed for this step.
Step 13: (3S)-Citryl-CoA => Oxaloacetate + Acetyl-CoA. Reaction R00354. No gene is listed for this step.

Further reactions
* (S)-Methylmalonyl-CoA => (R)-Methylmalonyl-CoA. (R)-Methylmalonyl-CoA <=> (S)-Methylmalonyl-CoA (R02765, EC 5.1.99.1). Catalysed by methylmalonyl-CoA/ethylmalonyl-CoA epimerase: CDBH8_1033.
* (R)-Methylmalonyl-CoA <=> Succinyl-CoA (R00833, EC 5.4.99.2). Catalysed by methylmalonyl-CoA mutase: sbm (CDBH8_1251), CDBH8_1252.
* Formate + Tetrahydrofolate => 10-Formyltetrahydrofolate. Tetrahydrofolate + Formate + ATP <=> ADP + Orthophosphate + 10-Formyltetrahydrofolate (R00943, EC 6.3.4.3). Catalysed by formate--tetrahydrofolate ligase: fhs (CDBH8_1231).
* 10-Formyltetrahydrofolate => 5,10-Methenyltetrahydrofolate. 5,10-Methenyltetrahydrofolate + H2O <=> 10-Formyltetrahydrofolate + H+ (R01655, EC 3.5.4.9). Catalysed by methylenetetrahydrofolate dehydrogenase (NADP+) / methenyltetrahydrofolate cyclohydrolase: folD (CDBH8_0576).
* 5,10-Methenyltetrahydrofolate => 5,10-Methylenetetrahydrofolate. 5,10-Methylenetetrahydrofolate + NADP+ <=> 5,10-Methenyltetrahydrofolate + NADPH (R01220, EC 1.5.1.5). Catalysed by methylenetetrahydrofolate dehydrogenase (NADP+) / methenyltetrahydrofolate cyclohydrolase: folD.
* 5,10-Methylenetetrahydrofolate => 5-Methyltetrahydrofolate. 5-Methyltetrahydrofolate + NAD+ <=> 5,10-Methylenetetrahydrofolate + NADH + H+ (R07168, EC 1.5.1.54). Catalysed by methylenetetrahydrofolate reductase (NADH): metF (CDBH8_1597).

Modules complete in this genome
* Phosphate acetyltransferase-acetate kinase pathway, acetyl-CoA => acetate (M00579)
